Exchange and demand reactions in Mus musculus
Subsystem of Mus musculus (SchroederLabWSU/ecMMU1868-TPS), a genome-scale metabolic model of Mus musculus. It holds 10 reactions.

Boundary reactions, cytoplasm, closed by default: Calcium; Chloride; Zinc; NeuNGc; CMP-N-glycoloylneuraminate; Ferricytochrome b5; Ferrocytochrome b5.
Boundary reactions, cytoplasm, both ways: Acyl carrier protein.
Boundary reactions, presynaptic cytoplasm, leaves the system: 13-L-Hydroperoxylinoleic Acid.
Boundary reactions, cytoplasm, enters the system: prot_pool.